Intracellular demand in an organism or community that the file does not name
Subsystem of M_xanthus_model_V3_hdca (BondonMickael/M_xanthus-E_coli-Predation), a genome-scale metabolic model of an organism or community that the file does not name. It holds 1 reaction.
The model file names no subsystems; reactions are grouped by the subsystem or pathway that their identifiers have in BiGG, VMH, KEGG or MetaCyc, so a group may be only a fragment of its pathway.

Boundary reactions, cytosol, leaves the system: S-Adenosyl-4-methylthio-2-oxobutanoate.